One subsystem of Generated by homology with MetaCyc database (JunGeng/Microbiota-D3), a genome-scale metabolic model of Bacteroides caccae: 3 reactions and 4 genes.

1. glutaminase;glutaminase B, EC 3.5.1.38, 3.5.1.2
   L-glutamine + H2O → ammonium + L-glutamate  (system)
   Genes: WP_005675683.1 or WP_005682998.1

2. glutamate 5-kinase;gamma-glutamyl kinase, EC 2.7.2.11
   ATP + L-glutamate → ADP + gamma-L-glutamyl 5-phosphate  (system)
   Genes: WP_005678998.1

3. glutamate-5-semialdehyde dehydrogenase;gamma-glutamyl phosphate reductase, EC 1.2.1.41
   gamma-L-glutamyl 5-phosphate + NADPH + H+ → L-glutamate-5-semialdehyde + NADP+ + phosphate  (system)
   Genes: WP_005678997.1

Subsystem: L-citrulline biosynthesis